SRR9222262.asm1 (Gibbons-Lab/2021_microbiome_course_data): Nucleotides and nucleic acids
Organism: an organism or community that the file does not name
8 reactions and 4 genes.
The model file names no subsystems; reactions are grouped by the subsystem or pathway that their identifiers have in BiGG, VMH, KEGG or MetaCyc, so a group may be only a fragment of its pathway.

reaction | equation | compartment | EC | gene rule | PMID
3NUCLE1: 3  nucleotidase  3  AMP | 3 AMP + H2O <=> Adenosine + Phosphate | cytosol | 3.1.3.6 | k141_27_1 | -
3NUCLE2: 3  nucleotidase  3  UMP | 3 UMP + H2O <=> Phosphate + Uridine | cytosol | 3.1.3.6 | k141_27_1 | -
3NUCLE3: 3  nucleotidase  3  cMP | 3 CMP + H2O <=> Cytidine + Phosphate | cytosol | 3.1.3.6 | k141_27_1 | -
3NUCLE4: 3  nucleotidase  guanosine 3  phosphate | Guanosine 3 phosphate + H2O <=> Guanosine + Phosphate | cytosol | 3.1.3.6 | k141_27_1 | -
ADADir: Deoxycytidine kinase | ATP + Deoxycytidine => ADP + DCMP + H+ | cytosol | 2.7.1.145, 2.7.1.213, 2.7.1.74 | k141_74_482 | -
PRFGS_1: Phosphoribosylformylglycinamidine synthase | ATP + N2-Formyl-N1-(5-phospho-D-ribosyl)glycinamide + L-Glutamine + H2O => ADP + 2-(Formamido)-N1-(5-phospho-D-ribosyl)acetamidine + L-Glutamate + 2 H+ + Phosphate | cytosol | 6.3.5.3 | k141_40_46 | -
PRAIS_1: Phosphoribosylaminoimidazole synthetase | ATP + 2-(Formamido)-N1-(5-phospho-D-ribosyl)acetamidine => ADP + 5-amino-1-(5-phospho-D-ribosyl)imidazole + H+ + Phosphate | cytosol | 6.3.3.1 | k141_37_35 | -
URIC: Uricase | 2 H2O + O2 + Urate => Allantoin + CO2 + Hydrogen peroxide | cytosol | 1.7.3.3 | - | -